One subsystem of blankName (SysBioChalmers/Yarrowia_Multifactor), a genome-scale metabolic model of Yarrowia lipolytica CLIB122: 28 reactions and 15 genes.

1. NAD kinase
   NAD + ATP -> H+_p+1 + ADP + NADP(+)  (cytoplasm)
   Genes: YALI0E23991g

2. NAPRtase
   H+_p+1 + PRPP + nicotinate -> diphosphate + nicotinate D-ribonucleotide  (cytoplasm)
   Genes: YALI0B00220g

3. nicotinate-nucleotide adenylyltransferase
   H+_p+1 + ATP + nicotinate D-ribonucleotide -> diphosphate + deamido-NAD(+)  (cytoplasm)
   Genes: YALI0E25652g

4. NAD synthase
   L-glutamine + ATP + H2O + deamido-NAD(+) -> H+_p+1 + NAD + diphosphate + L-glutamate + AMP  (cytoplasm)
   Genes: YALI0A20108g

5. nicotinamide-nucleotide adenylyltransferase
   H+_p+1 + ATP + NMN -> NAD + diphosphate  (cytoplasm)
   Genes: YALI0E25652g

6. nicotinate-nucleotide diphosphorylase (carboxylating)
   2 H+_p+1 + PRPP + quinolinate -> diphosphate + carbon dioxide + nicotinate D-ribonucleotide  (cytoplasm)
   Genes: YALI0E07073g

7. nucleotidase (nicotinate D-ribonucleotide)
   H2O + nicotinate D-ribonucleotide -> nicotinate D-ribonucleoside + phosphate  (cytoplasm)
   Genes: YALI0A08217g

8. purine-nucleoside phosphorylase (nicotinate)
   nicotinate D-ribonucleoside + phosphate -> H+_p+1 + nicotinate + alpha-D-ribose 1-phosphate  (cytoplasm)

9. purine-nucleoside phosphorylase (nicotinate) (reversible)
   H+_p+1 + nicotinate + alpha-D-ribose 1-phosphate -> nicotinate D-ribonucleoside + phosphate  (cytoplasm)

10. nicotinate riboside kinase
   ATP + nicotinate D-ribonucleoside -> H+_p+1 + ADP + nicotinate D-ribonucleotide  (cytoplasm)
   Genes: YALI0A08217g

11. nucleotidase (nicotinate D-ribonucleotide)
   H2O + nicotinate D-ribonucleotide -> nicotinate D-ribonucleoside + phosphate  (cytoplasm)
   Genes: YALI0C19866g

12. nicotinate riboside kinase
   ATP + nicotinate D-ribonucleoside -> H+_p+1 + ADP + nicotinate D-ribonucleotide  (cytoplasm)
   Genes: YALI0C19866g

13. NAD kinase
   NAD + ATP -> H+_p+1 + ADP + NADP(+)  (cytoplasm)
   Genes: YALI0E27874g

14. NAD kinase
   NAD + ATP -> NADP(+) + ADP + H+_p+1  (mitochondrion)
   Genes: YALI0E23991g

15. NAPRtase
   H+_p+1 + nicotinate + PRPP -> diphosphate + nicotinic acid D-ribonucleotide  (mitochondrion)
   Genes: YALI0B00220g

16. nicotinate-nucleotide diphosphorylase (carboxylating)
   2 H+_p+1 + PRPP + quinolinate -> diphosphate + carbon dioxide + nicotinic acid D-ribonucleotide  (mitochondrion)
   Genes: YALI0E07073g

17. NAD kinase
   NAD + ATP -> NADP(+) + ADP + H+_p+1  (mitochondrion)
   Genes: YALI0E27874g

18. NAD kinase
   NAD + ATP -> NADP(+) + ADP + H+_p+1  (mitochondrion)
   Genes: YALI0E17963g

19. NADH kinase
   NADH + ATP -> H+_p+1 + ADP + NADPH  (cytoplasm)
   Genes: YALI0E23991g

20. NADH kinase
   NADH + ATP -> H+_p+1 + ADP + NADPH  (cytoplasm)
   Genes: YALI0E27874g

21. NADH kinase mitochondrial
   NADH + ATP -> NADPH + ADP + H+_p+1  (mitochondrion)
   Genes: YALI0E23991g

22. NADH kinase mitochondrial
   NADH + ATP -> NADPH + ADP + H+_p+1  (mitochondrion)
   Genes: YALI0E27874g

23. NADH kinase mitochondrial
   NADH + ATP -> NADPH + ADP + H+_p+1  (mitochondrion)
   Genes: YALI0E17963g

24. nicotinamidase
   H2O + nicotinamide -> ammonium + nicotinate  (cytoplasm)
   Genes: YALI0A21153g

25. nicotinamide N-methyltransferase
   S-adenosyl-L-methionine + nicotinamide -> S-adenosyl-L-homocysteine + 1-methylnicotinamide  (cytoplasm)
   Genes: YALI0A09636g

26. purine-nucleoside phosphorylase
   phosphate + nicotinamide ribose -> H+_p+1 + nicotinamide + alpha-D-ribose 1-phosphate  (cytoplasm)
   Genes: YALI0F03597g and YALI0F30129g and YALI0B13420g

27. ribosylnicotinamide kinase
   ATP + nicotinamide ribose -> H+_p+1 + ADP + NMN  (cytoplasm)
   Genes: YALI0B14729g

28. nucleotidase (NMN)
   H2O + NMN -> phosphate + nicotinamide ribose  (cytoplasm)
   Genes: YALI0F30129g

Genes: YALI0E23991g, YALI0E27874g, YALI0E17963g, YALI0A20108g, YALI0B00220g, YALI0A21153g, YALI0A09636g, YALI0E25652g, YALI0E07073g, YALI0F03597g, YALI0F30129g, YALI0B13420g, YALI0B14729g, YALI0A08217g, YALI0C19866g

Subsystem: Nicotinate and nicotinamide metabolism